Pathway: Metabolic pathways - Streptomyces secundicynarae (part 2 of 4)
KEGG pathway ssec01100
Organism: Streptomyces secundicynarae (Prokaryotes > Bacteria > Actinomycetota > Streptomyces)
The steps and any description are KEGG's general ones. This genome's genes are matched to them by orthology.
Only part of this genome's gene assignments is listed here.

Trans-cinnamate degradation, trans-cinnamate => acetyl-CoA (module M00545, partly present)
(4) trans-3-Hydroxycinnamate <=> trans-2,3-Dihydroxycinnamate. Reaction R06787.
(5) trans-2,3-Dihydroxycinnamate <=> 2-Hydroxy-6-ketononatrienedioate. trans-2,3-Dihydroxycinnamate + Oxygen <=> 2-Hydroxy-6-ketononatrienedioate (R06788, EC 1.13.11.16). Catalysed by 2,3-dihydroxyphenylpropionate 1,2-dioxygenase: ABZO29_43120.
(6) 2-Hydroxy-6-ketononatrienedioate <=> 2-Hydroxy-2,4-pentadienoate. 2-Hydroxy-6-ketononatrienedioate + H2O <=> 2-Hydroxy-2,4-pentadienoate + Fumarate (R06789, EC 3.7.1.14). Catalysed by 2-hydroxy-6-oxonona-2,4-dienedioate hydrolase: ABZO29_43095.
(7) 2-Hydroxy-2,4-pentadienoate <=> 4-Hydroxy-2-oxopentanoate. Reaction R02601.
(8) 4-Hydroxy-2-oxopentanoate <=> Acetaldehyde. Acetaldehyde + Pyruvate <=> 4-Hydroxy-2-oxopentanoate (R00750, EC 4.1.3.39). Catalysed by 4-hydroxy 2-oxovalerate aldolase: dmpG (ABZO29_03075), dmpG (ABZO29_43135).
(9) Acetaldehyde <=> Acetyl-CoA. Acetaldehyde + CoA + NAD+ <=> Acetyl-CoA + NADH + H+ (R00228, EC 1.2.1.10). Catalysed by acetaldehyde dehydrogenase / alcohol dehydrogenase: adhE (ABZO29_11110).

Shikimate pathway, phosphoenolpyruvate + erythrose-4P => chorismate (module M00022, partly present)
(1) Phosphoenolpyruvate + D-Erythrose 4-phosphate <=> 2-Dehydro-3-deoxy-D-arabino-heptonate 7-phosphate. Phosphoenolpyruvate + D-Erythrose 4-phosphate + H2O <=> 2-Dehydro-3-deoxy-D-arabino-heptonate 7-phosphate + Orthophosphate (R01826, EC 2.5.1.54). Catalysed by 3-deoxy-7-phosphoheptulonate synthase: ABZO29_32775.
(2) 2-Dehydro-3-deoxy-D-arabino-heptonate 7-phosphate <=> 3-Dehydroquinate. 2-Dehydro-3-deoxy-D-arabino-heptonate 7-phosphate <=> 3-Dehydroquinate + Orthophosphate (R03083, EC 4.2.3.4). Catalysed by 3-dehydroquinate synthase: aroB (ABZO29_36735).
(3) 3-Dehydroquinate <=> 3-Dehydroshikimate. 3-Dehydroquinate <=> 3-Dehydroshikimate + H2O (R03084, EC 4.2.1.10). Catalysed by 3-dehydroquinate dehydratase II: aroQ (ABZO29_33755).
(4) 3-Dehydroshikimate <=> Shikimate. Reaction R02413.
(5) Shikimate <=> Shikimate 3-phosphate. Reaction R02412.
(6) Shikimate 3-phosphate <=> 5-O-(1-Carboxyvinyl)-3-phosphoshikimate. Phosphoenolpyruvate + Shikimate 3-phosphate <=> Orthophosphate + 5-O-(1-Carboxyvinyl)-3-phosphoshikimate (R03460, EC 2.5.1.19). Catalysed by 3-phosphoshikimate 1-carboxyvinyltransferase: aroA (ABZO29_16340), aroA (ABZO29_27900).
(7) 5-O-(1-Carboxyvinyl)-3-phosphoshikimate <=> Chorismate. 5-O-(1-Carboxyvinyl)-3-phosphoshikimate <=> Chorismate + Orthophosphate (R01714, EC 4.2.3.5). Catalysed by chorismate synthase: aroC (ABZO29_36725).

Siroheme biosynthesis, glutamyl-tRNA => siroheme (module M00846, partly present)
(1) L-Glutamyl-tRNA(Glu) <=> (S)-4-Amino-5-oxopentanoate. Reaction R04109.
(2) (S)-4-Amino-5-oxopentanoate <=> 5-Aminolevulinate. Reaction R02272.
(3) 5-Aminolevulinate <=> Porphobilinogen. Reaction R00036 (hemB), as in step 4 of module M00121.
(4) Porphobilinogen <=> Hydroxymethylbilane. Reaction R00084 (hemC), as in step 5 of module M00121.
(5) Hydroxymethylbilane <=> Uroporphyrinogen III. Reaction R03165.
(6) Uroporphyrinogen III <=> Precorrin 2. 2 S-Adenosyl-L-methionine + Uroporphyrinogen III <=> 2 S-Adenosyl-L-homocysteine + Precorrin 2 (R03194, EC 2.1.1.107). Catalysed by uroporphyrin-III C-methyltransferase / precorrin-2 dehydrogenase / sirohydrochlorin ferrochelatase: cobA (ABZO29_36365).
(7) Precorrin 2 <=> Sirohydrochlorin. Precorrin 2 + NAD+ <=> Sirohydrochlorin + NADH + H+ (R03947, EC 1.3.1.76). Catalysed by uroporphyrin-III C-methyltransferase / precorrin-2 dehydrogenase / sirohydrochlorin ferrochelatase: cobA.
(8) Sirohydrochlorin <=> Siroheme. Siroheme + 2 H+ <=> Fe2+ + Sirohydrochlorin (R02864, EC 4.99.1.4). Catalysed by uroporphyrin-III C-methyltransferase / precorrin-2 dehydrogenase / sirohydrochlorin ferrochelatase: cobA.

Deoxyribonucleotide biosynthesis, ADP/GDP/CDP/UDP => dATP/dGTP/dCTP/dUTP (module M00053, partly present)
(1) ADP <=> dADP. Reaction R02017.
(2) dADP <=> dATP. ATP + dADP <=> ADP + dATP (R01137, EC 2.7.4.6). Catalysed by nucleoside-diphosphate kinase: ndk.
(3) New starting compound: GDP <=> dGDP. Reaction R02019.
(4) dGDP <=> dGTP. ATP + dGDP <=> ADP + dGTP (R01857, EC 2.7.4.6). Catalysed by nucleoside-diphosphate kinase: ndk.
(5) New starting compound: CDP <=> dCDP. Reaction R02024.
(6) dCDP <=> dCTP. ATP + dCDP <=> ADP + dCTP (R02326, EC 2.7.4.6). Catalysed by nucleoside-diphosphate kinase: ndk.
(7) New starting compound: UDP <=> dUDP. Reaction R02018.
(8) dUDP <=> dUTP. Reaction R02331 (ndk), as in step 2 of module M00938.

Trehalose biosynthesis, D-glucose-1P => trehalose (module M00565, partly present)
(1) D-Glucose 1-phosphate <=> ADP-glucose. ATP + D-Glucose 1-phosphate <=> Diphosphate + ADP-glucose (R00948, EC 2.7.7.27). Catalysed by glucose-1-phosphate adenylyltransferase: glgC (ABZO29_07210).
(2) ADP-glucose <=> Amylose. Reaction R02421.
(3) Amylose <=> Starch. Reaction R02110.
(4) Starch <=> Maltodextrin. Starch + n H2O <=> (n+1) Maltodextrin (R11261, EC 3.2.1.68). Catalysed by isoamylase: glgX (ABZO29_12030), glgX (ABZO29_15075), glgX (ABZO29_42090).
(5) Maltodextrin <=> 1-alpha-D-[(1->4)-alpha-D-Glucosyl](n-1)-alpha-D-glucopyranoside (R01824, EC 5.4.99.15). Catalysed by (1->4)-alpha-D-glucan 1-alpha-D-glucosylmutase: treY (ABZO29_12035).
(6) 1-alpha-D-[(1->4)-alpha-D-Glucosyl](n-1)-alpha-D-glucopyranoside <=> alpha,alpha-Trehalose. 1-alpha-D-[(1->4)-alpha-D-Glucosyl](n-1)-alpha-D-glucopyranoside + H2O <=> alpha,alpha-Trehalose + Maltodextrin (R11256, EC 3.2.1.141). Catalysed by maltooligosyltrehalose trehalohydrolase: treZ (ABZO29_12060).

Guanine ribonucleotide biosynthesis, IMP => GDP,GTP (module M00050, partly present)
(1) IMP <=> Xanthosine 5'-phosphate. Reaction R01130.
(2) Xanthosine 5'-phosphate <=> GMP. ATP + Xanthosine 5'-phosphate + Ammonia <=> AMP + Diphosphate + GMP (R01230, EC 6.3.5.2). Catalysed by GMP synthase (glutamine-hydrolysing): guaA (ABZO29_18305). Alternatively: ATP + Xanthosine 5'-phosphate + L-Glutamine + H2O <=> AMP + Diphosphate + GMP + L-Glutamate (R01231, EC 6.3.5.2). Catalysed by GMP synthase (glutamine-hydrolysing): guaA.
(3) GMP <=> GDP. Reaction R00332.
(4) GDP <=> GTP. ATP + GDP <=> ADP + GTP (R00330, EC 2.7.4.6). Catalysed by nucleoside-diphosphate kinase: ndk.

Pyrimidine ribonucleotide biosynthesis, UMP => UDP/UTP,CDP/CTP (module M00052, partly present)
(1) UMP <=> UDP. ATP + UMP <=> ADP + UDP (R00158, EC 2.7.4.22). Catalysed by uridylate kinase: pyrH (ABZO29_14225).
(2) UDP <=> UTP. ATP + UDP <=> ADP + UTP (R00156, EC 2.7.4.6). Catalysed by nucleoside-diphosphate kinase: ndk.
(3) UTP <=> CTP. Reaction R00571 or R00573.
(4) CTP <=> CDP. ATP + CDP <=> ADP + CTP (R00570, EC 2.7.4.6). Catalysed by nucleoside-diphosphate kinase: ndk.

Histidine degradation, histidine => N-formiminoglutamate => glutamate (module M00045, partly present)
(1) L-Histidine <=> Urocanate. L-Histidine <=> Urocanate + Ammonia (R01168, EC 4.3.1.3). Catalysed by histidine ammonia-lyase: hutH (ABZO29_17540).
(2) Urocanate <=> 4-Imidazolone-5-propanoate. 4-Imidazolone-5-propanoate <=> Urocanate + H2O (R02914, EC 4.2.1.49). Catalysed by urocanate hydratase: hutU (ABZO29_26260).
(3) 4-Imidazolone-5-propanoate <=> N-Formimino-L-glutamate. 4-Imidazolone-5-propanoate + H2O <=> N-Formimino-L-glutamate (R02288, EC 3.5.2.7). Catalysed by imidazolonepropionase: hutI (ABZO29_26275).
(4) N-Formimino-L-glutamate <=> N-Formyl-L-glutamate. Reaction R02286.
(5) N-Formyl-L-glutamate <=> L-Glutamate. Reaction R00525.

NAD biosynthesis, aspartate => quinolinate => NAD (module M00115, partly present)
(1) L-Aspartate <=> Iminoaspartate. Reaction R00481 or R07410 or R07407.
(2) Iminoaspartate <=> Quinolinate. Quinolinate + 2 H2O + Orthophosphate <=> Iminoaspartate + Glycerone phosphate (R04292, EC 2.5.1.72). Catalysed by quinolinate synthase: nadA (ABZO29_32560).
(3) Quinolinate <=> Nicotinate D-ribonucleotide. Nicotinate D-ribonucleotide + Diphosphate + CO2 <=> Quinolinate + 5-Phospho-alpha-D-ribose 1-diphosphate (R03348, EC 2.4.2.19). Catalysed by nicotinate-nucleotide pyrophosphorylase (carboxylating): nadC (ABZO29_20155).
(4) Nicotinate D-ribonucleotide <=> Deamino-NAD+. ATP + Nicotinate D-ribonucleotide <=> Diphosphate + Deamino-NAD+ (R03005, EC 2.7.7.18). Catalysed by nicotinate-nucleotide adenylyltransferase: nadD (ABZO29_28990).
(5) Deamino-NAD+ <=> NAD+. Reaction R00189 or R00257.

Pantothenate biosynthesis, valine/L-aspartate => pantothenate (module M00119, partly present)
(1) L-Valine <=> 3-Methyl-2-oxobutanoic acid. Reaction R01214.
(2) 3-Methyl-2-oxobutanoic acid <=> 2-Dehydropantoate. 5,10-Methylenetetrahydrofolate + 3-Methyl-2-oxobutanoic acid + H2O <=> Tetrahydrofolate + 2-Dehydropantoate (R01226, EC 2.1.2.11). Catalysed by 3-methyl-2-oxobutanoate hydroxymethyltransferase: panB (ABZO29_32135).
(3) 2-Dehydropantoate <=> (R)-Pantoate. Reaction R02472.
(4) New starting compound: L-Aspartate <=> beta-Alanine. L-Aspartate <=> beta-Alanine + CO2 (R00489, EC 4.1.1.11). Catalysed by aspartate 1-decarboxylase: panD (ABZO29_07245).
(5) (R)-Pantoate + beta-Alanine <=> Pantothenate. ATP + (R)-Pantoate + beta-Alanine <=> AMP + Diphosphate + Pantothenate (R02473, EC 6.3.2.1). Catalysed by pantoate--beta-alanine ligase: panC (ABZO29_20165).

Glycine cleavage system (module M00621, partly present)
(1) Glycine + Lipoylprotein <=> [Protein]-S8-aminomethyldihydrolipoyllysine + CO2. Reaction R03425.
(2) [Protein]-S8-aminomethyldihydrolipoyllysine + Tetrahydrofolate <=> Dihydrolipoylprotein + 5,10-Methylenetetrahydrofolate + Ammonia (R04125, EC 2.1.2.10). Catalysed by glycine cleavage system T protein (aminomethyltransferase): gcvT (ABZO29_15005).
(3) Dihydrolipoylprotein <=> Lipoylprotein. Dihydrolipoylprotein + NAD+ <=> Lipoylprotein + NADH + H+ (R03815, EC 1.8.1.4). Catalysed by dihydrolipoyl dehydrogenase: lpdA (ABZO29_10715), lpdA (ABZO29_32470).
(4) From the substrate of step 2: Glycine + Tetrahydrofolate <=> Ammonia + 5,10-Methylenetetrahydrofolate. Glycine + Tetrahydrofolate + NAD+ <=> 5,10-Methylenetetrahydrofolate + Ammonia + CO2 + NADH + H+ (R01221, EC 1.4.1.27). Catalysed by dihydrolipoyl dehydrogenase: lpdA; glycine cleavage system T protein (aminomethyltransferase): gcvT.

Proline metabolism (module M00972, partly present)
(1) L-Ornithine <=> L-Glutamate 5-semialdehyde. L-Ornithine + 2-Oxoglutarate <=> L-Glutamate 5-semialdehyde + L-Glutamate (R00667, EC 2.6.1.13). Catalysed by ornithine--oxo-acid transaminase: ABZO29_08335.
(2) L-Glutamate 5-semialdehyde <=> (S)-1-Pyrroline-5-carboxylate. L-Glutamate 5-semialdehyde <=> (S)-1-Pyrroline-5-carboxylate + H2O (R03314). Non-enzymatic.
(3) (S)-1-Pyrroline-5-carboxylate <=> L-Proline. L-Proline + NAD+ <=> (S)-1-Pyrroline-5-carboxylate + NADH + H+ (R01248, EC 1.5.1.2). Catalysed by pyrroline-5-carboxylate reductase: proC (ABZO29_19990). Alternatively: L-Proline + NADP+ <=> (S)-1-Pyrroline-5-carboxylate + NADPH + H+ (R01251, EC 1.5.1.2). Catalysed by pyrroline-5-carboxylate reductase: proC.
(4) L-Proline <=> (S)-1-Pyrroline-5-carboxylate. Reaction R01253.

Guanine ribonucleotide degradation, GMP => Urate (module M00959, partly present)
(1) GMP <=> Guanosine. Reaction R01227.
(2) Guanosine <=> Guanine. Guanosine + Orthophosphate <=> Guanine + alpha-D-Ribose 1-phosphate (R02147, EC 2.4.2.1). Catalysed by purine-nucleoside phosphorylase: deoD (ABZO29_40090).
(3) Guanine <=> Xanthine. Guanine + H2O <=> Xanthine + Ammonia (R01676, EC 3.5.4.3). Catalysed by guanine deaminase: ABZO29_19870.
(4) Xanthine <=> Urate. Reaction R02103 (ABZO29_37060), as in step 1 of module M00546.

Ergothioneine biosynthesis, bacteria, histidine => ergothioneine (module M01062, partly present)
(1) L-Glutamate + L-Cysteine <=> gamma-L-Glutamyl-L-cysteine. ATP + L-Glutamate + L-Cysteine <=> ADP + Orthophosphate + gamma-L-Glutamyl-L-cysteine (R00894, EC 6.3.2.2). Catalysed by glutamate---cysteine ligase: egtA (ABZO29_06945), egtA (ABZO29_08845).
(2) New starting compound: L-Histidine <=> Hercynine. Reaction R01169.
(3) gamma-L-Glutamyl-L-cysteine + Hercynine <=> gamma-L-Glutamyl-S-(hercyn-2-yl)-L-cysteine S-oxide. Hercynine + gamma-L-Glutamyl-L-cysteine + Oxygen <=> gamma-L-Glutamyl-S-(hercyn-2-yl)-L-cysteine S-oxide + H2O (R11013, EC 1.14.99.50). Catalysed by gamma-glutamyl hercynylcysteine S-oxide synthase: egtB (ABZO29_06950), egtB (ABZO29_08850).
(4) gamma-L-Glutamyl-S-(hercyn-2-yl)-L-cysteine S-oxide <=> S-(Hercyn-2-yl)-L-cysteine S-oxide. gamma-L-Glutamyl-S-(hercyn-2-yl)-L-cysteine S-oxide + H2O <=> S-(Hercyn-2-yl)-L-cysteine S-oxide + L-Glutamate (R11021, EC 3.5.1.118). Catalysed by gamma-glutamyl hercynylcysteine S-oxide hydrolase: egtC (ABZO29_06955), egtC (ABZO29_08855).
(5) S-(Hercyn-2-yl)-L-cysteine S-oxide <=> Ergothioneine. Reaction R11023.

Phenylalanine biosynthesis, chorismate => phenylpyruvate => phenylalanine (module M00024, partly present)
(1) Chorismate <=> Prephenate (R01715, EC 5.4.99.5). Catalysed by chorismate mutase: aroH (ABZO29_35070).
(2) Prephenate <=> Phenylpyruvate. Prephenate <=> Phenylpyruvate + H2O + CO2 (R01373, EC 4.2.1.51). Catalysed by prephenate dehydratase: pheA (ABZO29_22815).
(3) Phenylpyruvate <=> L-Phenylalanine. Reaction R00694.

Methionine degradation (module M00035, partly present)
(1) L-Methionine <=> S-Adenosyl-L-methionine. Orthophosphate + Diphosphate + S-Adenosyl-L-methionine <=> ATP + L-Methionine + H2O (R00177, EC 2.5.1.6). Catalysed by S-adenosylmethionine synthetase: metK (ABZO29_25000), metK (ABZO29_36825).
(2) S-Adenosyl-L-methionine <=> S-Adenosyl-L-homocysteine. Reaction R04858.
(3) S-Adenosyl-L-homocysteine <=> L-Homocysteine. S-Adenosyl-L-homocysteine + H2O <=> Adenosine + L-Homocysteine (R00192, EC 3.13.2.1). Catalysed by adenosylhomocysteinase: ahcY (ABZO29_25020), ahcY (ABZO29_26520).
(4) L-Serine + L-Homocysteine <=> L-Cystathionine. Reaction R01290.

C4-dicarboxylic acid cycle, NADP - malic enzyme type (module M00172, partly present)
(1) Phosphoenolpyruvate <=> Oxaloacetate. Orthophosphate + Oxaloacetate <=> H2O + Phosphoenolpyruvate + CO2 (R00345, EC 4.1.1.31). Catalysed by phosphoenolpyruvate carboxylase: ppc (ABZO29_25885).
(2) Oxaloacetate <=> (S)-Malate. Reaction R00343.
(3) (S)-Malate <=> Pyruvate + CO2. Reaction R00216.
(4) Pyruvate <=> Phosphoenolpyruvate. ATP + Pyruvate + Orthophosphate <=> AMP + Phosphoenolpyruvate + Diphosphate (R00206, EC 2.7.9.1). Catalysed by pyruvate, orthophosphate dikinase: ppdK (ABZO29_29510).

Galactose degradation, Leloir pathway, galactose => alpha-D-glucose-1P (module M00632, partly present)
(1) D-Galactose <=> alpha-D-Galactose. Reaction R10619.
(2) alpha-D-Galactose <=> alpha-D-Galactose 1-phosphate. ATP + alpha-D-Galactose <=> ADP + alpha-D-Galactose 1-phosphate (R01092, EC 2.7.1.6). Catalysed by galactokinase: galK (ABZO29_25835).
(3) alpha-D-Galactose 1-phosphate + UDP-glucose <=> UDP-alpha-D-galactose + D-Glucose 1-phosphate. Reaction R00955.
(4) UDP-alpha-D-galactose <=> UDP-glucose. UDP-glucose <=> UDP-alpha-D-galactose (R00291, EC 5.1.3.2). Catalysed by UDP-glucose 4-epimerase: galE (ABZO29_25830).

Further reactions
* 3-Oxopalmitoyl-CoA <=> Tetradecanoyl-CoA + Acetyl-CoA. Tetradecanoyl-CoA + Acetyl-CoA <=> CoA + 3-Oxopalmitoyl-CoA (R03991, EC 2.3.1.16). Catalysed by acetyl-CoA acyltransferase: ABZO29_37960.
* 3-Oxotetradecanoyl-CoA <=> Lauroyl-CoA + Acetyl-CoA. Lauroyl-CoA + Acetyl-CoA <=> CoA + 3-Oxotetradecanoyl-CoA (R03858, EC 2.3.1.16). Catalysed by acetyl-CoA acyltransferase: ABZO29_37960.
* 3-Oxododecanoyl-CoA <=> Decanoyl-CoA + Acetyl-CoA. Decanoyl-CoA + Acetyl-CoA <=> CoA + 3-Oxododecanoyl-CoA (R04742, EC 2.3.1.16). Catalysed by acetyl-CoA acyltransferase: ABZO29_37960.
* 3-Oxodecanoyl-CoA <=> Octanoyl-CoA + Acetyl-CoA. Octanoyl-CoA + Acetyl-CoA <=> CoA + 3-Oxodecanoyl-CoA (R03778, EC 2.3.1.16). Catalysed by acetyl-CoA acyltransferase: ABZO29_37960.
* 3-Oxooctanoyl-CoA <=> Hexanoyl-CoA + Acetyl-CoA. Hexanoyl-CoA + Acetyl-CoA <=> CoA + 3-Oxooctanoyl-CoA (R04747, EC 2.3.1.16). Catalysed by acetyl-CoA acyltransferase: ABZO29_37960.
* 3-Oxohexanoyl-CoA <=> Butanoyl-CoA + Acetyl-CoA. Acetyl-CoA + Butanoyl-CoA <=> CoA + 3-Oxohexanoyl-CoA (R01177, EC 2.3.1.16). Catalysed by acetyl-CoA acyltransferase: ABZO29_37960.
* Acetoacetyl-CoA <=> Acetyl-CoA. 2 Acetyl-CoA <=> CoA + Acetoacetyl-CoA (R00238, EC 2.3.1.16). Catalysed by acetyl-CoA acyltransferase: ABZO29_37960.
* Malonyl-CoA <=> 3,5,7,9,11,13,15-Heptaoxo-hexadecanoyl-[acp]. 8 Malonyl-CoA + Acyl-carrier protein <=> 3,5,7,9,11,13,15-Heptaoxo-hexadecanoyl-[acp] + 8 CO2 + 8 CoA (R09258, EC 2.3.1.-). Catalysed by minimal PKS chain-length factor (CLF/KS beta): ABZO29_24880.
* 3,5,7,9,11,13,15-Heptaoxo-hexadecanoyl-[acp] <=> 7,9,12-Octaketide intermediate 1 (R09259). Catalysed by minimal PKS chain-length factor (CLF/KS beta): ABZO29_24880.
* 7,9,12-Octaketide intermediate 1 <=> 7,9,12-Octaketide intermediate 2. 7,9,12-Octaketide intermediate 1 + NADPH + H+ <=> 7,9,12-Octaketide intermediate 2 + NADP+ (R09262, EC 1.1.1.-). Catalysed by ketoreductase: fabG (ABZO29_24890).
* Malonamoyl-[acyl-carrier protein] + Malonyl-CoA <=> 18-Carbamoyl-3,5,7,9,11,13,15,17-octaoxooctadecanoyl-[acp]. Malonamoyl-[acyl-carrier protein] + 8 Malonyl-CoA <=> 18-Carbamoyl-3,5,7,9,11,13,15,17-octaoxooctadecanoyl-[acp] + 8 CO2 + 8 CoA (R11516, EC 2.3.1.260). Catalysed by minimal PKS chain-length factor (CLF/KS beta): ABZO29_24880.
* 18-Carbamoyl-3,5,7,9,11,13,15,17-octaoxooctadecanoyl-[acp] <=> C-9 Reduced nonaketamide. 18-Carbamoyl-3,5,7,9,11,13,15,17-octaoxooctadecanoyl-[acp] + NADPH + H+ <=> C-9 Reduced nonaketamide + NADP+ (R06642, EC 1.1.1.-). Catalysed by ketoreductase: fabG.
* Malonyl-CoA <=> 3,5,7,9,11,13,15,17,19-Nonaoxo-eicosanoyl-[acp]. 10 Malonyl-CoA + Acyl-carrier protein <=> 3,5,7,9,11,13,15,17,19-Nonaoxo-eicosanoyl-[acp] + 10 CO2 + 10 CoA (R06643, EC 2.3.1.235, 2.3.1.-). Catalysed by minimal PKS chain-length factor (CLF/KS beta): ABZO29_24880.
* 7,9,12-Decaketide intermediate 1 <=> 7,9,12-Decaketide intermediate 2. 7,9,12-Decaketide intermediate 1 + NADPH + H+ <=> 7,9,12-Decaketide intermediate 2 + NADP+ (R09263, EC 1.1.1.-). Catalysed by ketoreductase: fabG.
* Long-chain trans-2-enoyl-[acyl-carrier protein] => Long-chain acyl-[acyl-carrier protein]. Long-chain acyl-[acyl-carrier protein] + NAD+ <=> Long-chain trans-2-enoyl-[acyl-carrier protein] + NADH + H+ (R13261, EC 1.3.1.118). Catalysed by meromycolic acid enoyl-[acyl-carrier protein] reductase: fabI (ABZO29_34780).
* Very-long-chain trans-2-enoyl-[acyl-carrier protein] => Very-long-chain acyl-[acyl-carrier protein]. Very-long-chain acyl-[acyl-carrier protein] + NAD+ <=> Very-long-chain trans-2-enoyl-[acyl-carrier protein] + NADH + H+ (R13265, EC 1.3.1.118). Catalysed by meromycolic acid enoyl-[acyl-carrier protein] reductase: fabI.
* Ultra-long-chain mono-unsaturated trans-2-enoyl-[acyl-carrier protein] <=> Ultra-long-chain mono-unsaturated acyl-[acyl-carrier protein]. Ultra-long-chain mono-unsaturated acyl-[acyl-carrier protein] + NAD+ <=> Ultra-long-chain mono-unsaturated trans-2-enoyl-[acyl-carrier protein] + NADH + H+ (R13269, EC 1.3.1.118). Catalysed by meromycolic acid enoyl-[acyl-carrier protein] reductase: fabI.
* Ultra-long-chain di-unsaturated trans-2-enoyl-[acyl-carrier protein] <=> Ultra-long-chain di-unsaturated acyl-[acyl-carrier protein]. Ultra-long-chain di-unsaturated acyl-[acyl-carrier protein] + NAD+ <=> Ultra-long-chain di-unsaturated trans-2-enoyl-[acyl-carrier protein] + NADH + H+ (R13273, EC 1.3.1.118). Catalysed by meromycolic acid enoyl-[acyl-carrier protein] reductase: fabI.
* 2-Hydroxymuconate semialdehyde <=> 2-Hydroxymuconate. 2-Hydroxymuconate semialdehyde + NAD+ + H2O <=> 2-Hydroxymuconate + NADH + H+ (R02762, EC 1.2.1.85). Catalysed by aminomuconate-semialdehyde/2-hydroxymuconate-6-semialdehyde dehydrogenase: ABZO29_39005.
* 2-Hydroxy-5-methyl-cis,cis-muconic semialdehyde <=> 2-Hydroxy-5-methyl-cis,cis-muconate. 2-Hydroxy-5-methyl-cis,cis-muconic semialdehyde + NAD+ + H2O <=> 2-Hydroxy-5-methyl-cis,cis-muconate + NADH + H+ (R05353, EC 1.2.1.85). Catalysed by aminomuconate-semialdehyde/2-hydroxymuconate-6-semialdehyde dehydrogenase: ABZO29_39005.
* 3-Oxo-OPC8-CoA <=> OPC6-CoA. OPC6-CoA + Acetyl-CoA <=> CoA + 3-Oxo-OPC8-CoA (R07891, EC 2.3.1.16). Catalysed by acetyl-CoA acyltransferase: ABZO29_37960.
* 3-Oxo-OPC6-CoA <=> OPC4-CoA. OPC4-CoA + Acetyl-CoA <=> CoA + 3-Oxo-OPC6-CoA (R07895, EC 2.3.1.16). Catalysed by acetyl-CoA acyltransferase: ABZO29_37960.
* 3-Oxo-OPC4-CoA <=> (+)-7-Isojasmonic acid CoA. (+)-7-Isojasmonic acid CoA + Acetyl-CoA <=> CoA + 3-Oxo-OPC4-CoA (R07899, EC 2.3.1.16). Catalysed by acetyl-CoA acyltransferase: ABZO29_37960.
* Acetyl-CoA <=> Pyruvate. 2 Reduced ferredoxin + Acetyl-CoA + CO2 + 2 H+ <=> 2 Oxidized ferredoxin + Pyruvate + CoA (R01196, EC 1.2.7.11). Catalysed by 2-oxoglutarate/2-oxoacid ferredoxin oxidoreductase subunit beta: ABZO29_19095.
* Succinate <=> Succinyl-CoA. ATP + Succinate + CoA <=> ADP + Orthophosphate + Succinyl-CoA (R00405, EC 6.2.1.5). Catalysed by succinyl-CoA synthetase alpha subunit: sucD (ABZO29_18165); succinyl-CoA synthetase beta subunit: sucC (ABZO29_18170).
* Succinyl-CoA <=> 2-Oxoglutarate. 2 Reduced ferredoxin + Succinyl-CoA + CO2 + 2 H+ <=> 2 Oxidized ferredoxin + 2-Oxoglutarate + CoA (R01197, EC 1.2.7.11, 1.2.7.3). Catalysed by 2-oxoglutarate/2-oxoacid ferredoxin oxidoreductase subunit beta: ABZO29_19095.
* 2-Oxoglutarate <=> L-Glutamate. L-Glutamate + NADP+ + H2O <=> 2-Oxoglutarate + Ammonia + NADPH + H+ (R00248, EC 1.4.1.13, 1.4.1.4). Catalysed by glutamate dehydrogenase (NADP+): gdhA (ABZO29_42915); glutamate synthase (NADPH) large chain: gltB (ABZO29_33235); glutamate synthase (NADPH) small chain: ABZO29_33240.
* D-Fructose 1,6-bisphosphate <=> D-Fructose 6-phosphate. D-Fructose 1,6-bisphosphate + H2O <=> D-Fructose 6-phosphate + Orthophosphate (R00762, EC 3.1.3.11). Catalysed by fructose-1,6-bisphosphatase II: glpX (ABZO29_17025).
* S-Methyl-5-thio-D-ribose 1-phosphate <=> S-Methyl-5-thio-D-ribulose 1-phosphate (R04420, EC 5.3.1.23). Catalysed by methylthioribose-1-phosphate isomerase: mtnA (ABZO29_26580).
* Cobalt-sirohydrochlorin <=> Cobalt-factor III. Cobalt-sirohydrochlorin + S-Adenosyl-L-methionine <=> Cobalt-factor III + S-Adenosyl-L-homocysteine (R05808, EC 2.1.1.151). Catalysed by precorrin-2/cobalt-factor-2 C20-methyltransferase: cobI (ABZO29_34495).
* Cobalt-factor III <=> Cobalt-precorrin 4. S-Adenosyl-L-methionine + Cobalt-factor III + Reduced acceptor <=> S-Adenosyl-L-homocysteine + Cobalt-precorrin 4 + Acceptor (R11580, EC 2.1.1.272). Catalysed by cobalt-precorrin 5A hydrolase / cobalt-factor III methyltransferase / precorrin-3B C17-methyltransferase: cobJ (ABZO29_34475).
* Cobalt-precorrin 4 <=> Cobalt-precorrin 5A. Cobalt-precorrin 4 + S-Adenosyl-L-methionine <=> Cobalt-precorrin 5A + S-Adenosyl-L-homocysteine (R05810, EC 2.1.1.271). Catalysed by precorrin-4/cobalt-precorrin-4 C11-methyltransferase: cobM (ABZO29_34485).
* Cobalt-precorrin 5A <=> Cobalt-precorrin 5B. Cobalt-precorrin 5A + H2O <=> Cobalt-precorrin 5B + Acetaldehyde (R07772, EC 3.7.1.12). Catalysed by cobalt-precorrin 5A hydrolase / cobalt-factor III methyltransferase / precorrin-3B C17-methyltransferase: cobJ.
* Cobalt-dihydro-precorrin 6 <=> Cobalt-precorrin 7. Cobalt-dihydro-precorrin 6 + S-Adenosyl-L-methionine <=> Cobalt-precorrin 7 + S-Adenosyl-L-homocysteine + CO2 (R07774, EC 2.1.1.196). Catalysed by precorrin-6B C5,15-methyltransferase / cobalt-precorrin-6B C5,C15-methyltransferase: cbiE (ABZO29_34480), cbiE (ABZO29_36355).
* Cobalt-precorrin 7 <=> Cobalt-precorrin 8. Cobalt-precorrin 7 + S-Adenosyl-L-methionine <=> Cobalt-precorrin 8 + S-Adenosyl-L-homocysteine (R07775, EC 2.1.1.289). Catalysed by precorrin-6B C5,15-methyltransferase / cobalt-precorrin-6B C5,C15-methyltransferase: cbiE.
* Pyruvate <=> (S)-2-Acetolactate. (S)-2-Acetolactate + CO2 <=> 2 Pyruvate (R00226, EC 2.2.1.6). Catalysed by acetolactate synthase I/II/III large subunit: ABZO29_14775; acetolactate synthase I/III small subunit: ilvN (ABZO29_14770).
* (R)-2,3-Dihydroxy-3-methylbutanoate <=> 3-Methyl-2-oxobutanoic acid. (R)-2,3-Dihydroxy-3-methylbutanoate <=> 3-Methyl-2-oxobutanoic acid + H2O (R04441, EC 4.2.1.9). Catalysed by dihydroxy-acid dehydratase: ilvD (ABZO29_20025).
* 2-Oxobutanoate <=> (S)-2-Aceto-2-hydroxybutanoate. Pyruvate + 2-Oxobutanoate <=> (S)-2-Aceto-2-hydroxybutanoate + CO2 (R08648, EC 2.2.1.6). Catalysed by acetolactate synthase I/II/III large subunit: ABZO29_14775; acetolactate synthase I/III small subunit: ilvN.
* (R)-2,3-Dihydroxy-3-methylpentanoate <=> (S)-3-Methyl-2-oxopentanoic acid. (R)-2,3-Dihydroxy-3-methylpentanoate <=> (S)-3-Methyl-2-oxopentanoic acid + H2O (R05070, EC 4.2.1.9). Catalysed by dihydroxy-acid dehydratase: ilvD.
* Dolichyl phosphate D-mannose + [Protein]-L-serine <=> (Man)1 (Ser/Thr)1. Dolichyl phosphate D-mannose + [Protein]-L-serine <=> Dolichyl phosphate + G13027 (R07620, EC 2.4.1.109). Catalysed by dolichyl-phosphate-mannose-protein mannosyltransferase: ABZO29_25755.
* 5-Aminopentanoate <=> 5-Oxopentanoate. 5-Aminopentanoate + 2-Oxoglutarate <=> 5-Oxopentanoate + L-Glutamate (R02274, EC 2.6.1.48). Catalysed by 4-aminobutyrate aminotransferase / (S)-3-amino-2-methylpropionate transaminase / 5-aminovalerate transaminase: gabT (ABZO29_14010).
* (S)-2-Hydroxyglutarate <=> 2-Oxoglutarate. (S)-2-Hydroxyglutarate + Quinone <=> 2-Oxoglutarate + Hydroquinone (R12217, EC 1.1.5.13). Catalysed by (S)-2-hydroxyglutarate dehydrogenase: lhgO (ABZO29_23540).
* L-2-Aminoadipate <=> 2-Oxoadipate. L-2-Aminoadipate + 2-Oxoglutarate <=> 2-Oxoadipate + L-Glutamate (R01939, EC 2.6.1.39). Catalysed by 2-aminoadipate transaminase: ABZO29_19840.
* Precorrin 2 <=> Precorrin 3A. S-Adenosyl-L-methionine + Precorrin 2 <=> S-Adenosyl-L-homocysteine + Precorrin 3A + H+ (R03948, EC 2.1.1.130). Catalysed by precorrin-2/cobalt-factor-2 C20-methyltransferase: cobI.
* Precorrin 3B <=> Precorrin 4. S-Adenosyl-L-methionine + Precorrin 3B <=> S-Adenosyl-L-homocysteine + Precorrin 4 (R05180, EC 2.1.1.131). Catalysed by cobalt-precorrin 5A hydrolase / cobalt-factor III methyltransferase / precorrin-3B C17-methyltransferase: cobJ.
* Precorrin 4 <=> Precorrin 5. S-Adenosyl-L-methionine + Precorrin 4 <=> S-Adenosyl-L-homocysteine + Precorrin 5 (R05181, EC 2.1.1.133). Catalysed by precorrin-4/cobalt-precorrin-4 C11-methyltransferase: cobM.
* Precorrin 5 <=> Precorrin 6X. Precorrin 6X + Acetate + S-Adenosyl-L-homocysteine <=> Precorrin 5 + S-Adenosyl-L-methionine + H2O (R05219, EC 2.1.1.152). Catalysed by precorrin-6A synthase: cobF (ABZO29_07935).
* Precorrin 6Y <=> Precorrin 8X. 2 S-Adenosyl-L-methionine + Precorrin 6Y <=> 2 S-Adenosyl-L-homocysteine + Precorrin 8X + CO2 (R05149, EC 2.1.1.132). Catalysed by precorrin-6B C5,15-methyltransferase / cobalt-precorrin-6B C5,C15-methyltransferase: cbiE.
* Glyoxylate + L-Glutamate <=> 2-Oxoglutarate + Glycine. Glycine + 2-Oxoglutarate <=> Glyoxylate + L-Glutamate (R00372, EC 2.6.1.-). Catalysed by 2-aminoadipate transaminase: ABZO29_19840.
* Glyoxylate <=> Glycine. L-Alanine + Glyoxylate <=> Pyruvate + Glycine (R00369, EC 2.6.1.-). Catalysed by 2-aminoadipate transaminase: ABZO29_19840.
* GTP <=> 2,5-Diamino-6-(5-phospho-D-ribosylamino)pyrimidin-4(3H)-one. GTP + 4 H2O <=> Formate + 2,5-Diamino-6-(5-phospho-D-ribosylamino)pyrimidin-4(3H)-one + 2 Orthophosphate (R00425, EC 3.5.4.25). Catalysed by GTP cyclohydrolase II: ribA (ABZO29_09465), ribA (ABZO29_23500).
* 5-Amino-6-(1-D-ribitylamino)uracil + L-3,4-Dihydroxybutan-2-one 4-phosphate <=> 6,7-Dimethyl-8-(D-ribityl)lumazine. 5-Amino-6-(1-D-ribitylamino)uracil + L-3,4-Dihydroxybutan-2-one 4-phosphate <=> 6,7-Dimethyl-8-(D-ribityl)lumazine + 2 H2O + Orthophosphate (R04457, EC 2.5.1.78). Catalysed by 6,7-dimethyl-8-ribityllumazine synthase: ribH (ABZO29_37310).
* Aminoimidazole ribotide <=> 4-Amino-2-methyl-5-(phosphooxymethyl)pyrimidine. Aminoimidazole ribotide + S-Adenosyl-L-methionine <=> 4-Amino-2-methyl-5-(phosphooxymethyl)pyrimidine + 5'-Deoxyadenosine + L-Methionine + Formate + CO (R03472, EC 4.1.99.17). Catalysed by phosphomethylpyrimidine synthase: thiC (ABZO29_22700).
* 4-Amino-5-hydroxymethyl-2-methylpyrimidine diphosphate + 2-(2-Carboxy-4-methylthiazol-5-yl)ethyl phosphate <=> Thiamin monophosphate. 4-Amino-5-hydroxymethyl-2-methylpyrimidine diphosphate + 2-(2-Carboxy-4-methylthiazol-5-yl)ethyl phosphate <=> Thiamin monophosphate + Diphosphate + CO2 (R10712, EC 2.5.1.3). Catalysed by thiamine-phosphate pyrophosphorylase: thiE (ABZO29_32840).
* 4-Hydroxybenzoate + all-trans-Polyprenyl diphosphate <=> 4-Hydroxy-3-polyprenylbenzoate. all-trans-Polyprenyl diphosphate + 4-Hydroxybenzoate <=> 4-Hydroxy-3-polyprenylbenzoate + Diphosphate (R05000, EC 2.5.1.39). Catalysed by 4-hydroxybenzoate polyprenyltransferase: mqnP (ABZO29_19515).
* L-Homoserine <=> O-Phospho-L-homoserine. ATP + L-Homoserine <=> ADP + O-Phospho-L-homoserine (R01771, EC 2.7.1.39). Catalysed by homoserine kinase: thrB (ABZO29_15565).
